# Biosynthesis of secondary metabolites - Paracoccus sediminicola (part 2 of 2)
KEGG pathway pdim01110
Organism: Paracoccus sediminicola (Prokaryotes > Bacteria > Alphaproteobacteria > Paracoccus)
Projected from a reference pathway through KEGG orthologs, so not all of it need apply to this organism.
Only part of this genome's gene assignments is listed here.

Further reactions
* Acetyl-CoA <=> Malonyl-CoA. ATP + Acetyl-CoA + HCO3- <=> ADP + Orthophosphate + Malonyl-CoA (R00742, EC 6.4.1.2). Catalysed by acetyl-CoA carboxylase, biotin carboxylase subunit: accC (PAF18_10480); acetyl-CoA carboxylase carboxyl transferase subunit alpha: PAF18_00605; acetyl-CoA carboxylase carboxyl transferase subunit beta: accD (PAF18_01345); acetyl-CoA carboxylase biotin carboxyl carrier protein: accB (PAF18_10475).
* Acetaldehyde <=> Acetate. Acetaldehyde + NAD+ + H2O <=> Acetate + NADH + H+ (R00710, EC 1.2.1.3). Catalysed by aldehyde dehydrogenase (NAD+): PAF18_11075.
* Acetate <=> Acetyl-CoA. ATP + Acetate + CoA <=> AMP + Diphosphate + Acetyl-CoA (R00235, EC 6.2.1.1). Catalysed by acetyl-CoA synthetase: acs (PAF18_06810).
* Propanoyl-CoA + Acetyl-CoA <=> 2-Methylacetoacetyl-CoA. Propanoyl-CoA + Acetyl-CoA <=> CoA + 2-Methylacetoacetyl-CoA (R00927, EC 2.3.1.16). Catalysed by acetyl-CoA acyltransferase: PAF18_11795.
* cis-beta-D-Glucosyl-2-hydroxycinnamate <=> cis-2-Hydroxycinnamate. cis-beta-D-Glucosyl-2-hydroxycinnamate + H2O <=> cis-2-Hydroxycinnamate + D-Glucose (R04998, EC 3.2.1.21). Catalysed by beta-glucosidase: PAF18_07700.
* Acetaldehyde <=> Acetate. Acetaldehyde + NADP+ + H2O <=> Acetate + NADPH + H+ (R00711, EC 1.2.1.-). Catalysed by aldehyde dehydrogenase: PAF18_11305.
* Malonyl-CoA <=> Dodecanoyl-[acyl-carrier protein]. Malonyl-CoA + Acetyl-CoA <=> Dodecanoyl-[acyl-carrier protein] (R11671). Catalysed by enoyl-[acyl-carrier protein] reductase I: fabI (PAF18_05680); [acyl-carrier-protein] S-malonyltransferase: fabD.
* 4-Hydroxybenzoyl-CoA <=> 4-Hydroxybenzoate. 4-Hydroxybenzoyl-CoA + H2O <=> 4-Hydroxybenzoate + CoA (R01301, EC 3.1.2.23). Catalysed by 4-hydroxybenzoyl-CoA thioesterase: PAF18_09145.
* L-Aspartate <=> Oxaloacetate. L-Aspartate + 2-Oxoglutarate <=> Oxaloacetate + L-Glutamate (R00355, EC 2.6.1.1). Catalysed by aspartate aminotransferase: PAF18_08090.
* Pyruvate <=> Phosphoenolpyruvate. ATP + Pyruvate <=> ADP + Phosphoenolpyruvate (R00200, EC 2.7.1.40). Catalysed by pyruvate kinase: pyk (PAF18_01285).
* Pyruvate <=> Acetyl-CoA. Pyruvate + CoA + NAD+ <=> Acetyl-CoA + CO2 + NADH + H+ (R00209, EC 1.2.1.104). Catalysed by pyruvate dehydrogenase E1 component subunit alpha: pdhA (PAF18_03100); dihydrolipoyl dehydrogenase: lpdA; pyruvate dehydrogenase E2 component (dihydrolipoyllysine-residue acetyltransferase): PAF18_03090.
* Sinapyl alcohol <=> Syringyl lignin (R03919, EC 1.11.1.21). Catalysed by catalase-peroxidase: katG (PAF18_14620).
* 3,4-Dihydroxy-L-phenylalanine <=> Dopamine. 3,4-Dihydroxy-L-phenylalanine <=> Dopamine + CO2 (R02080, EC 4.1.1.28). Catalysed by aromatic-L-amino-acid/L-tryptophan decarboxylase: PAF18_02635.
* L-Tyrosine <=> 3-(4-Hydroxyphenyl)pyruvate. L-Tyrosine + 2-Oxoglutarate <=> 3-(4-Hydroxyphenyl)pyruvate + L-Glutamate (R00734, EC 2.6.1.1). Catalysed by aspartate aminotransferase: PAF18_08090.
* L-Tyrosine <=> Tyramine. L-Tyrosine <=> Tyramine + CO2 (R00736, EC 4.1.1.28). Catalysed by aromatic-L-amino-acid/L-tryptophan decarboxylase: PAF18_02635.
* Coniferyl alcohol <=> Guaiacyl lignin (R02596, EC 1.11.1.21). Catalysed by catalase-peroxidase: katG.
* 4-Coumaryl alcohol <=> p-Hydroxyphenyl lignin (R04007, EC 1.11.1.21). Catalysed by catalase-peroxidase: katG.
* Dimethylallyl diphosphate <=> tRNA containing 6-isopentenyladenosine. Dimethylallyl diphosphate + tRNA adenine <=> Diphosphate + tRNA containing 6-isopentenyladenosine (R01122, EC 2.5.1.75). Catalysed by tRNA dimethylallyltransferase: miaA (PAF18_05995).
* Dimethylallyl diphosphate <=> 1-Hydroxy-2-methyl-2-butenyl 4-diphosphate. Dimethylallyl diphosphate + 2 Oxidized ferredoxin + H2O <=> 1-Hydroxy-2-methyl-2-butenyl 4-diphosphate + 2 Reduced ferredoxin + 2 H+ (R08210, EC 1.17.7.4). Catalysed by 4-hydroxy-3-methylbut-2-en-1-yl diphosphate reductase: ispH.
* 2-Oxoglutarate <=> Succinyl-CoA. 2-Oxoglutarate + CoA + NAD+ <=> Succinyl-CoA + CO2 + NADH + H+ (R08549, EC 1.2.1.105). Catalysed by dihydrolipoyl dehydrogenase: lpdA; 2-oxoglutarate dehydrogenase E2 component (dihydrolipoamide succinyltransferase): odhB (PAF18_07605).
* L-Glutamate <=> 2-Oxoglutarate. 2 L-Glutamate + NADP+ <=> L-Glutamine + 2-Oxoglutarate + NADPH + H+ (R00114, EC 1.4.1.13). Catalysed by glutamate synthase (NADPH) large chain: gltB (PAF18_13735).
* L-Glutamate <=> L-Glutamyl 5-phosphate. ATP + L-Glutamate <=> ADP + L-Glutamyl 5-phosphate (R00239, EC 2.7.2.11). Catalysed by glutamate 5-kinase: proB (PAF18_05020).
* L-Glutamate <=> N-Acetyl-L-glutamate. Acetyl-CoA + L-Glutamate <=> CoA + N-Acetyl-L-glutamate (R00259, EC 2.3.1.1). Catalysed by glutamate N-acetyltransferase / amino-acid N-acetyltransferase: argJ (PAF18_11015).
* N-Acetyl-L-glutamate <=> N-Acetyl-L-glutamate 5-phosphate. ATP + N-Acetyl-L-glutamate <=> ADP + N-Acetyl-L-glutamate 5-phosphate (R02649, EC 2.7.2.8). Catalysed by acetylglutamate kinase: argB (PAF18_09495).
* L-Glutamate + L-Aspartate 4-semialdehyde <=> 2-Oxoglutarate + L-2,4-Diaminobutanoate (R06977, EC 2.6.1.76). Catalysed by diaminobutyrate-2-oxoglutarate transaminase: ectB (PAF18_04510).
* Uroporphyrinogen I <=> Coproporphyrinogen I. Uroporphyrinogen I <=> Coproporphyrinogen I + 4 CO2 (R04972, EC 4.1.1.37). Catalysed by uroporphyrinogen decarboxylase: hemE.
* Heme <=> Heme O. Heme + H2O + trans,trans-Farnesyl diphosphate <=> Heme O + Diphosphate (R07411, EC 2.5.1.141). Catalysed by heme o synthase: cyoE (PAF18_00720).
* 3-Phospho-D-glycerate <=> 3-Phospho-D-glyceroyl phosphate. ATP + 3-Phospho-D-glycerate <=> ADP + 3-Phospho-D-glyceroyl phosphate (R01512, EC 2.7.2.3). Catalysed by phosphoglycerate kinase: PAF18_07395.
* 3-Phospho-D-glycerate <=> 3-Phosphonooxypyruvate. 3-Phospho-D-glycerate + NAD+ <=> 3-Phosphonooxypyruvate + NADH + H+ (R01513, EC 1.1.1.95). Catalysed by D-3-phosphoglycerate dehydrogenase / 2-oxoglutarate reductase: serA (PAF18_10965).
* L-Serine <=> Pyruvate. L-Serine <=> Pyruvate + Ammonia (R00220, EC 4.3.1.19). Catalysed by threonine dehydratase: eutB (PAF18_11445), ilvA (PAF18_14730).
* L-Serine <=> O-Phospho-L-serine. O-Phospho-L-serine + H2O <=> L-Serine + Orthophosphate (R00582, EC 3.1.3.3). Catalysed by phosphoserine phosphatase: serB (PAF18_13265).
* L-Cystathionine <=> L-Homocysteine. L-Cystathionine + H2O <=> L-Homocysteine + Ammonia + Pyruvate (R01286, EC 4.4.1.13). Catalysed by cysteine-S-conjugate beta-lyase: PAF18_10865.
* L-Homocysteine <=> L-Methionine. 5-Methyltetrahydrofolate + L-Homocysteine <=> Tetrahydrofolate + L-Methionine (R00946, EC 2.1.1.13). Catalysed by 5-methyltetrahydrofolate--homocysteine methyltransferase: metH (PAF18_00140).
* 2-(2'-Methylthio)ethylmalic acid <=> 3-(2'-Methylthio)ethylmalic acid (R08620, EC 4.2.1.170). Catalysed by 3-isopropylmalate/(R)-2-methylmalate dehydratase large subunit: leuC.
* 2-Oxo-5-methylthiopentanoic acid <=> Homomethionine. 2-Oxo-5-methylthiopentanoic acid + L-Amino acid <=> Homomethionine + 2-Oxo acid (R08622, EC 2.6.1.-). Catalysed by branched-chain amino acid aminotransferase: PAF18_00295, PAF18_06955.
* L-Homocysteine <=> L-Methionine. 5-Methyltetrahydropteroyltri-L-glutamate + L-Homocysteine <=> Tetrahydropteroyltri-L-glutamate + L-Methionine (R04405, EC 2.1.1.14). Catalysed by 5-methyltetrahydropteroyltriglutamate--homocysteine methyltransferase: PAF18_09260, PAF18_15710.
* D-Glycerate <=> 2-Phospho-D-glycerate. D-Glycerate + ATP <=> 2-Phospho-D-glycerate + ADP (R08572, EC 2.7.1.165). Catalysed by glycerate 2-kinase: PAF18_03275.
* 2-Phospho-D-glycerate <=> Phosphoenolpyruvate. 2-Phospho-D-glycerate <=> Phosphoenolpyruvate + H2O (R00658, EC 4.2.1.11). Catalysed by enolase 1/2/3: eno (PAF18_05000).
* 2-Phospho-D-glycerate <=> 3-Phospho-D-glycerate (R01518, EC 5.4.2.12). Catalysed by 2,3-bisphosphoglycerate-independent phosphoglycerate mutase: gpmI (PAF18_02010).
* Ammonia <=> L-Glutamine. L-Glutamine + H2O <=> L-Glutamate + Ammonia (R00256, EC 3.5.1.2, 6.3.5.5). Catalysed by carbamoyl-phosphate synthase small subunit: carA; phosphoribosylformylglycinamidine synthase subunit PurQ / glutaminase: purQ (PAF18_10025).
* L-Proline <=> (S)-1-Pyrroline-5-carboxylate. L-Proline + NAD+ <=> (S)-1-Pyrroline-5-carboxylate + NADH + H+ (R01248, EC 1.5.1.2). Catalysed by pyrroline-5-carboxylate reductase: proC (PAF18_09050).
* L-Proline <=> (S)-1-Pyrroline-5-carboxylate. L-Proline + NADP+ <=> (S)-1-Pyrroline-5-carboxylate + NADPH + H+ (R01251, EC 1.5.1.2). Catalysed by pyrroline-5-carboxylate reductase: proC.
* L-Proline <=> (S)-1-Pyrroline-5-carboxylate. L-Proline + Quinone <=> (S)-1-Pyrroline-5-carboxylate + Hydroquinone (R01253, EC 1.5.5.2). Catalysed by RHH-type transcriptional regulator, proline utilization regulon repressor / proline dehydrogenase / delta 1-pyrroline-5-carboxylate dehydrogenase: putA (PAF18_11215).
* ATP + Glycerol <=> ADP + sn-Glycerol 3-phosphate (R00847, EC 2.7.1.30). Catalysed by glycerol kinase: glpK (PAF18_03825).
* Links D-Glyceraldehyde and D-Glycerate. D-Glyceraldehyde + NAD+ + H2O <=> D-Glycerate + NADH + H+ (R01752, EC 1.2.1.3). Catalysed by aldehyde dehydrogenase (NAD+): PAF18_11075.
* ADP <=> ATP. ATP + NDP <=> ADP + Nucleoside triphosphate (R00331, EC 2.7.4.6). Catalysed by nucleoside-diphosphate kinase: ndk (PAF18_08175).
* N-Acetyl-L-glutamate 5-semialdehyde <=> N-Acetyl-L-glutamate 5-phosphate. N-Acetyl-L-glutamate 5-semialdehyde + Orthophosphate + NADP+ <=> N-Acetyl-L-glutamate 5-phosphate + NADPH + H+ (R03443, EC 1.2.1.38). Catalysed by N-acetyl-gamma-glutamyl-phosphate reductase: argC (PAF18_02005).
* L-Ornithine <=> Putrescine. L-Ornithine <=> Putrescine + CO2 (R00670, EC 4.1.1.17). Catalysed by ornithine decarboxylase: PAF18_15400.
* sn-Glycerol 3-phosphate <=> Glycerone phosphate. sn-Glycerol 3-phosphate + FAD <=> Glycerone phosphate + FADH2 (R00848, EC 1.1.5.3). Catalysed by glycerol-3-phosphate dehydrogenase: glpD (PAF18_03290).
* sn-Glycerol 3-phosphate <=> 1-Acyl-sn-glycerol 3-phosphate. Acyl phosphate + sn-Glycerol 3-phosphate <=> 1-Acyl-sn-glycerol 3-phosphate + Orthophosphate (R12241, EC 2.3.1.275). Catalysed by acyl phosphate:glycerol-3-phosphate acyltransferase: plsY (PAF18_10800).
* D-Ribulose 5-phosphate <=> D-Xylulose 5-phosphate (R01529, EC 5.1.3.1). Catalysed by ribulose-phosphate 3-epimerase: rpe (PAF18_00400).
* 2-Polyprenyl-6-methoxy-1,4-benzoquinone <=> 2-Polyprenyl-3-methyl-6-methoxy-1,4-benzoquinone. 2-Polyprenyl-6-methoxy-1,4-benzoquinone + S-Adenosyl-L-methionine <=> 2-Polyprenyl-3-methyl-6-methoxy-1,4-benzoquinone + S-Adenosyl-L-homocysteine (R08774). Catalysed by demethylmenaquinone methyltransferase / 2-methoxy-6-polyprenyl-1,4-benzoquinol methylase: ubiE.
* D-Fructose 6-phosphate <=> D-Fructose 1,6-bisphosphate. ATP + D-Fructose 6-phosphate <=> ADP + D-Fructose 1,6-bisphosphate (R00756, EC 2.7.1.11). Catalysed by 6-phosphofructokinase 2: PAF18_10165.
* D-Fructose 1,6-bisphosphate <=> Glycerone phosphate + D-Glyceraldehyde 3-phosphate (R01068, EC 4.1.2.13). Catalysed by fructose-bisphosphate aldolase, class I: PAF18_07355.
* D-Glyceraldehyde 3-phosphate <=> Glycerone phosphate (R01015, EC 5.3.1.1). Catalysed by triosephosphate isomerase (TIM): tpiA (PAF18_03430).
* D-Glyceraldehyde 3-phosphate <=> 3-Phospho-D-glyceroyl phosphate. D-Glyceraldehyde 3-phosphate + Orthophosphate + NAD+ <=> 3-Phospho-D-glyceroyl phosphate + NADH + H+ (R01061, EC 1.2.1.12). Catalysed by glyceraldehyde 3-phosphate dehydrogenase (phosphorylating): gap (PAF18_08790).
* D-Glyceraldehyde 3-phosphate + D-Fructose 6-phosphate <=> D-Erythrose 4-phosphate + D-Xylulose 5-phosphate. D-Fructose 6-phosphate + D-Glyceraldehyde 3-phosphate <=> D-Erythrose 4-phosphate + D-Xylulose 5-phosphate (R01067, EC 2.2.1.1). Catalysed by transketolase: tkt (PAF18_03795).
* D-Glyceraldehyde 3-phosphate + Sedoheptulose 7-phosphate <=> D-Xylulose 5-phosphate + D-Ribose 5-phosphate. Sedoheptulose 7-phosphate + D-Glyceraldehyde 3-phosphate <=> D-Ribose 5-phosphate + D-Xylulose 5-phosphate (R01641, EC 2.2.1.1). Catalysed by transketolase: tkt.
* D-Ribose 5-phosphate <=> D-Ribulose 5-phosphate (R01056, EC 5.3.1.6). Catalysed by ribose 5-phosphate isomerase A: rpiA (PAF18_06945).
* D-Glyceraldehyde 3-phosphate + Sedoheptulose 7-phosphate <=> D-Erythrose 4-phosphate + D-Fructose 6-phosphate. Sedoheptulose 7-phosphate + D-Glyceraldehyde 3-phosphate <=> D-Erythrose 4-phosphate + D-Fructose 6-phosphate (R08575, EC 2.2.1.2). Catalysed by transaldolase: fsa (PAF18_01450).
* D-Fructose 6-phosphate <=> D-Fructose 1,6-bisphosphate. D-Fructose 1,6-bisphosphate + H2O <=> D-Fructose 6-phosphate + Orthophosphate (R00762, EC 3.1.3.11). Catalysed by fructose-1,6-bisphosphatase II / sedoheptulose-1,7-bisphosphatase: glpX (PAF18_05320).
* 2-Oxoadipate <=> Glutaryl-CoA. 2-Oxoadipate + CoA + NAD+ <=> Glutaryl-CoA + CO2 + NADH + H+ (R01933, EC 1.2.1.-). Catalysed by dihydrolipoyl dehydrogenase: lpdA; 2-oxoglutarate dehydrogenase E2 component (dihydrolipoamide succinyltransferase): odhB.
* N6-(L-1,3-Dicarboxypropyl)-L-lysine <=> L-Lysine. N6-(L-1,3-Dicarboxypropyl)-L-lysine + NAD+ + H2O <=> L-Lysine + 2-Oxoglutarate + NADH + H+ (R00715, EC 1.5.1.7). Catalysed by saccharopine dehydrogenase (NAD+, L-lysine forming): PAF18_13035.
* Indole <=> L-Tryptophan. L-Serine + Indole <=> L-Tryptophan + H2O (R00674, EC 4.2.1.20). Catalysed by tryptophan synthase alpha chain: trpA; tryptophan synthase beta chain: trpB.
* Agmatine <=> Putrescine. Agmatine + H2O <=> Putrescine + Urea (R01157, EC 3.5.3.11). Catalysed by agmatinase: speB (PAF18_02390).
* Prephenate <=> 3-(4-Hydroxyphenyl)pyruvate. Prephenate + NAD+ <=> 3-(4-Hydroxyphenyl)pyruvate + CO2 + NADH + H+ (R01728, EC 1.3.1.12). Catalysed by cyclohexadieny/prephenate dehydrogenase: PAF18_07465.
* (S)-Malate <=> Fumarate. (S)-Malate <=> Fumarate + H2O (R01082, EC 4.2.1.2). Catalysed by fumarate hydratase, class II: fumC (PAF18_08740).
* alpha-D-Glucose 6-phosphate <=> beta-D-Glucose 6-phosphate (R02739, EC 5.3.1.9). Catalysed by glucose-6-phosphate isomerase: pgi (PAF18_07790).
* beta-D-Glucose 6-phosphate <=> D-Glucono-1,5-lactone 6-phosphate. beta-D-Glucose 6-phosphate + NADP+ <=> D-Glucono-1,5-lactone 6-phosphate + NADPH + H+ (R02736, EC 1.1.1.363, 1.1.1.49). Catalysed by glucose-6-phosphate 1-dehydrogenase: zwf (PAF18_07800).
* D-Glucono-1,5-lactone 6-phosphate <=> 6-Phospho-D-gluconate. D-Glucono-1,5-lactone 6-phosphate + H2O <=> 6-Phospho-D-gluconate (R02035, EC 3.1.1.31). Catalysed by 6-phosphogluconolactonase: pgl (PAF18_07795).
* 6-Phospho-D-gluconate <=> D-Ribulose 5-phosphate. 6-Phospho-D-gluconate + NADP+ <=> D-Ribulose 5-phosphate + CO2 + NADPH + H+ (R01528, EC 1.1.1.44). Catalysed by 6-phosphogluconate dehydrogenase: gndA (PAF18_01005).
* 6-Phospho-D-gluconate <=> D-Ribulose 5-phosphate. 6-Phospho-D-gluconate + NAD+ <=> D-Ribulose 5-phosphate + CO2 + NADH + H+ (R10221, EC 1.1.1.343). Catalysed by 6-phosphogluconate dehydrogenase: gndA.
* beta-D-Glucose 6-phosphate <=> D-Glucono-1,5-lactone 6-phosphate. beta-D-Glucose 6-phosphate + NAD+ <=> D-Glucono-1,5-lactone 6-phosphate + NADH + H+ (R10907, EC 1.1.1.363). Catalysed by glucose-6-phosphate 1-dehydrogenase: zwf.
* alpha-D-Glucose 6-phosphate <=> beta-D-Fructose 6-phosphate (R02740, EC 5.3.1.9). Catalysed by glucose-6-phosphate isomerase: pgi.
* alpha-D-Glucose 6-phosphate <=> D-Fructose 6-phosphate (R13199, EC 5.3.1.9). Catalysed by glucose-6-phosphate isomerase: pgi.
* D-Glucose 6-phosphate <=> D-Glucose. ATP + D-Glucose <=> ADP + D-Glucose 6-phosphate (R00299, EC 2.7.1.2). Catalysed by glucokinase: PAF18_12795.
* D-Gluconic acid <=> 6-Phospho-D-gluconate. ATP + D-Gluconic acid <=> ADP + 6-Phospho-D-gluconate (R01737, EC 2.7.1.12). Catalysed by gluconokinase: PAF18_02285.
* D-Glucose 6-phosphate <=> D-Fructose 6-phosphate (R00771, EC 5.3.1.9). Catalysed by glucose-6-phosphate isomerase: pgi.
* myo-Inositol <=> 2,4,6/3,5-Pentahydroxycyclohexanone. myo-Inositol + NAD+ <=> 2,4,6/3,5-Pentahydroxycyclohexanone + NADH + H+ (R01183, EC 1.1.1.18). Catalysed by myo-inositol 2-dehydrogenase / D-chiro-inositol 1-dehydrogenase: iolG (PAF18_11915).
* L-Homoserine <=> O-Succinyl-L-homoserine. Succinyl-CoA + L-Homoserine <=> CoA + O-Succinyl-L-homoserine (R01777, EC 2.3.1.46). Catalysed by homoserine O-succinyltransferase/O-acetyltransferase: metA (PAF18_08690).
* Succinate <=> Succinyl-CoA. ATP + Succinate + CoA <=> ADP + Orthophosphate + Succinyl-CoA (R00405, EC 6.2.1.5). Catalysed by succinyl-CoA synthetase alpha subunit: sucD (PAF18_07590); succinyl-CoA synthetase beta subunit: sucC (PAF18_07585).
* Succinate <=> Fumarate. Quinone + Succinate <=> Hydroquinone + Fumarate (R02164, EC 1.3.5.1). Catalysed by succinate dehydrogenase flavoprotein subunit: sdhA (PAF18_07545); succinate dehydrogenase iron-sulfur subunit: PAF18_07530; succinate dehydrogenase cytochrome b subunit: sdhC (PAF18_07555).
* L-Threonine <=> Glycine. L-Threonine <=> Glycine + Acetaldehyde (R00751, EC 4.1.2.48). Catalysed by threonine aldolase: PAF18_09520.
* L-Threonine <=> 2-Oxobutanoate. L-Threonine <=> 2-Oxobutanoate + Ammonia (R00996, EC 4.3.1.19). Catalysed by threonine dehydratase: eutB, ilvA.
* Fe-coproporphyrin III <=> Coproporphyrin III. Fe-coproporphyrin III + 2 H+ <=> Coproporphyrin III + Fe2+ (R11329, EC 4.99.1.9). Catalysed by protoporphyrin/coproporphyrin ferrochelatase: hemH.
* Aminofructose 6-phosphate <=> Iminoerythrose 4-phosphate. Aminofructose 6-phosphate + D-Ribose 5-phosphate <=> Iminoerythrose 4-phosphate + Sedoheptulose 7-phosphate (R06590, EC 2.2.1.1). Catalysed by transketolase: tkt.
* IMP <=> 1-(5'-Phosphoribosyl)-5-formamido-4-imidazolecarboxamide. IMP + H2O <=> 1-(5'-Phosphoribosyl)-5-formamido-4-imidazolecarboxamide (R01127, EC 3.5.4.10). Catalysed by phosphoribosylaminoimidazolecarboxamide formyltransferase / IMP cyclohydrolase: purH (PAF18_15495).
* IMP <=> Xanthosine 5'-phosphate. IMP + NAD+ + H2O <=> Xanthosine 5'-phosphate + NADH + H+ (R01130, EC 1.1.1.205). Catalysed by IMP dehydrogenase: guaB (PAF18_08675).
* Xanthosine 5'-phosphate <=> Xanthine. Xanthosine 5'-phosphate + Diphosphate <=> Xanthine + 5-Phospho-alpha-D-ribose 1-diphosphate (R02142, EC 2.4.2.22). Catalysed by xanthine phosphoribosyltransferase: gpt (PAF18_05690).
* Xanthosine 5'-phosphate <=> Xanthosine. Xanthosine 5'-phosphate + H2O <=> Xanthosine + Orthophosphate (R02719, EC 3.1.3.5). Catalysed by 5'/3'-nucleotidase: surE (PAF18_07295).
* Xanthosine <=> Xanthine. Xanthosine + Orthophosphate <=> Xanthine + alpha-D-Ribose 1-phosphate (R02297, EC 2.4.2.1). Catalysed by purine-nucleoside phosphorylase: PAF18_01930.
* Sulfate <=> Adenylyl sulfate. ATP + Sulfate <=> Diphosphate + Adenylyl sulfate (R00529, EC 2.7.7.4). Catalysed by sulfate adenylyltransferase: PAF18_08500.
* 5-Phosphoribosylamine <=> 5-Phospho-alpha-D-ribose 1-diphosphate. 5-Phosphoribosylamine + Diphosphate + L-Glutamate <=> L-Glutamine + 5-Phospho-alpha-D-ribose 1-diphosphate + H2O (R01072, EC 2.4.2.14). Catalysed by amidophosphoribosyltransferase: purF (PAF18_10420).
* L-Leucine <=> 4-Methyl-2-oxopentanoate. L-Leucine + 2-Oxoglutarate <=> 4-Methyl-2-oxopentanoate + L-Glutamate (R01090, EC 2.6.1.42). Catalysed by branched-chain amino acid aminotransferase: PAF18_00295, PAF18_06955.
* alpha-D-Glucose <=> beta-D-Glucose (R01602, EC 5.1.3.3). Catalysed by aldose 1-epimerase: PAF18_11270.
* beta-D-Glucose <=> beta-D-Glucose 6-phosphate. ATP + beta-D-Glucose <=> ADP + beta-D-Glucose 6-phosphate (R01600, EC 2.7.1.2). Catalysed by glucokinase: PAF18_12795.
* Apo-[acyl-carrier protein] <=> Acyl-carrier protein. CoA + Apo-[acyl-carrier protein] <=> Adenosine 3',5'-bisphosphate + Acyl-carrier protein (R01625, EC 2.7.8.7). Catalysed by holo-[acyl-carrier protein] synthase: acpS (PAF18_15095).
* alpha-D-Glucose <=> alpha-D-Glucose 6-phosphate. ATP + alpha-D-Glucose <=> ADP + alpha-D-Glucose 6-phosphate (R01786, EC 2.7.1.2). Catalysed by glucokinase: PAF18_12795.
* N-Acetylornithine <=> N-Acetyl-L-glutamate 5-semialdehyde. N-Acetylornithine + 2-Oxoglutarate <=> N-Acetyl-L-glutamate 5-semialdehyde + L-Glutamate (R02283, EC 2.6.1.11). Catalysed by acetylornithine/N-succinyldiaminopimelate aminotransferase: PAF18_15000.
* Prunasin <=> Mandelonitrile. Prunasin + H2O <=> Mandelonitrile + D-Glucose (R02558, EC 3.2.1.21). Catalysed by beta-glucosidase: PAF18_07700.
* Prunasin <=> Amygdalin. Prunasin + D-Glucose <=> Amygdalin + H2O (R02985, EC 3.2.1.21). Catalysed by beta-glucosidase: PAF18_07700.
* (S)-3-Hydroxybutanoyl-CoA <=> Crotonoyl-CoA. (S)-3-Hydroxybutanoyl-CoA <=> Crotonoyl-CoA + H2O (R03026, EC 4.2.1.150). Catalysed by short-chain-enoyl-CoA hydratase: PAF18_15575.
* 5-Phosphoribosylamine <=> 5'-Phosphoribosylglycinamide. ATP + 5-Phosphoribosylamine + Glycine <=> ADP + Orthophosphate + 5'-Phosphoribosylglycinamide (R04144, EC 6.3.4.13). Catalysed by phosphoribosylamine---glycine ligase: purD (PAF18_04625).
* 5'-Phosphoribosylglycinamide <=> 5'-Phosphoribosyl-N-formylglycinamide. 10-Formyltetrahydrofolate + 5'-Phosphoribosylglycinamide <=> Tetrahydrofolate + 5'-Phosphoribosyl-N-formylglycinamide (R04325, EC 2.1.2.2). Catalysed by phosphoribosylglycinamide formyltransferase 1: purN (PAF18_04445).
* 5'-Phosphoribosyl-N-formylglycinamide <=> 2-(Formamido)-N1-(5'-phosphoribosyl)acetamidine. ATP + 5'-Phosphoribosyl-N-formylglycinamide + L-Glutamine + H2O <=> ADP + Orthophosphate + 2-(Formamido)-N1-(5'-phosphoribosyl)acetamidine + L-Glutamate (R04463, EC 6.3.5.3). Catalysed by phosphoribosylformylglycinamidine synthase subunit PurS: purS (PAF18_10135); phosphoribosylformylglycinamidine synthase subunit PurQ / glutaminase: purQ; phosphoribosylformylglycinamidine synthase subunit PurL: purL (PAF18_03440).
* 2-(Formamido)-N1-(5'-phosphoribosyl)acetamidine <=> Aminoimidazole ribotide. ATP + 2-(Formamido)-N1-(5'-phosphoribosyl)acetamidine <=> ADP + Orthophosphate + Aminoimidazole ribotide (R04208, EC 6.3.3.1). Catalysed by phosphoribosylformylglycinamidine cyclo-ligase: purM (PAF18_04440).
* 5-Carboxyamino-1-(5-phospho-D-ribosyl)imidazole <=> 1-(5-Phospho-D-ribosyl)-5-amino-4-imidazolecarboxylate (R07405, EC 5.4.99.18). Catalysed by 5-(carboxyamino)imidazole ribonucleotide mutase: purE (PAF18_08470).
* 1-(5'-Phosphoribosyl)-5-amino-4-(N-succinocarboxamide)-imidazole <=> 1-(5'-Phosphoribosyl)-5-amino-4-imidazolecarboxamide. 1-(5'-Phosphoribosyl)-5-amino-4-(N-succinocarboxamide)-imidazole <=> Fumarate + 1-(5'-Phosphoribosyl)-5-amino-4-imidazolecarboxamide (R04559, EC 4.3.2.2). Catalysed by adenylosuccinate lyase: purB (PAF18_08760).
* 1-(5'-Phosphoribosyl)-5-amino-4-imidazolecarboxamide <=> 1-(5'-Phosphoribosyl)-5-formamido-4-imidazolecarboxamide. 10-Formyltetrahydrofolate + 1-(5'-Phosphoribosyl)-5-amino-4-imidazolecarboxamide <=> Tetrahydrofolate + 1-(5'-Phosphoribosyl)-5-formamido-4-imidazolecarboxamide (R04560, EC 2.1.2.3). Catalysed by phosphoribosylaminoimidazolecarboxamide formyltransferase / IMP cyclohydrolase: purH.
* 2-Octaprenyl-6-methoxy-1,4-benzoquinone <=> 2-Octaprenyl-3-methyl-6-methoxy-1,4-benzoquinone. 2-Octaprenyl-6-methoxy-1,4-benzoquinone + S-Adenosyl-L-methionine <=> 2-Octaprenyl-3-methyl-6-methoxy-1,4-benzoquinone + S-Adenosyl-L-homocysteine (R04990). Catalysed by demethylmenaquinone methyltransferase / 2-methoxy-6-polyprenyl-1,4-benzoquinol methylase: ubiE.
* 2-Octaprenyl-3-methyl-5-hydroxy-6-methoxy-1,4-benzoquinone <=> Ubiquinone-8. 2-Octaprenyl-3-methyl-5-hydroxy-6-methoxy-1,4-benzoquinone + S-Adenosyl-L-methionine <=> Ubiquinone-8 + S-Adenosyl-L-homocysteine (R05614, EC 2.1.1.64). Catalysed by 2-polyprenyl-6-hydroxyphenyl methylase / 3-demethylubiquinone-9 3-methyltransferase: ubiG.
* UDP-glucose <=> Sucrose 6'-phosphate. UDP-glucose + D-Fructose 6-phosphate <=> UDP + Sucrose 6'-phosphate (R00766, EC 2.4.1.14). Catalysed by sucrose-phosphate synthase: PAF18_16340.
* Sucrose <=> D-Fructose. Sucrose + H2O <=> D-Fructose + D-Glucose (R00801, EC 3.2.1.20). Catalysed by alpha-glucosidase: PAF18_01865, PAF18_04490.
* Enzyme N6-(dihydrolipoyl)lysine + NAD+ <=> Enzyme N6-(lipoyl)lysine + NADH + H+ (R07618, EC 1.8.1.4). Catalysed by dihydrolipoyl dehydrogenase: lpdA.

Other genes on the map
* plsX (PAF18_03410): phosphate acyltransferase [K03621; EC 2.3.1.274]

Modules complete in this genome
* Valine/isoleucine biosynthesis, pyruvate => valine / 2-oxobutanoate => isoleucine (M00019)
* Cysteine biosynthesis, serine => cysteine (M00021)
* Shikimate pathway, phosphoenolpyruvate + erythrose-4P => chorismate (M00022)
* Tryptophan biosynthesis, chorismate => tryptophan (M00023)
* Glyoxylate cycle (M00012)
* Leucine biosynthesis, 2-oxoisovalerate => 2-oxoisocaproate (M00432)
* dTDP-L-Rha biosynthesis, Glc-1P => dTDP-L-Rha (M00793)
